One subsystem of Paracoccus_seperateNitrification_completeMedia (Riemer1818/cattlelyst_models_2021), a genome-scale metabolic model of Paracoccus denitrificans: 18 reactions and 10 genes.
The model file names no subsystems; reactions are grouped by the subsystem or pathway that their identifiers have in BiGG, VMH, KEGG or MetaCyc, so a group may be only a fragment of its pathway.

1. phosphoenolpyruvate D arabinose 5 phosphate C 1 carboxyvinyltransferase phosphate hydrolysing 2 carboxy 2 oxoethyl forming, EC 2.5.1.55, 4.1.2.16
   H2O + Phosphoenolpyruvate + D-Arabinose5-phosphate => Phosphate + 3-Deoxy-D-manno-octulosonate8-phosphate  (cytosol_0)
   Genes: fig|266.10.peg.3085

2. 3-Deoxy-D-manno-octulosonate-8-phosphate 8-phosphohydrolase, EC 3.1.3.45
   3-Deoxy-D-manno-octulosonate8-phosphate + H2O => Phosphate + KDO  (cytosol_0)
   Genes: unknown gene

3. CTP:3-deoxy-D-manno-octulosonate cytidylyltransferase, EC 2.7.7.38
   CTP + KDO => PPi + H+ + CMP-KDO  (cytosol_0)
   Genes: fig|266.10.peg.5078 or fig|266.10.peg.3778 or fig|266.10.peg.2071

4. CMP 3 deoxy D manno oct 2 ulosonate lipid IVA 3 deoxy D manno oct 2 ulosonate transferase, EC 2.4.99.12
   CMP-KDO + Lipid IV(A) => H+ + KDO-lipid IV(A) + CMP  (cytosol_0)
   Genes: unknown gene

5. CMP 3 deoxy D manno oct 2 ulosonate KDO lipid IVA 3 deoxy D manno oct 2 ulosonate transferase, EC 2.4.99.13
   KDO-lipid IV(A) + CMP-KDO => CMP + kdo2-lipid iva + H+  (cytosol_0)
   Genes: unknown gene

6. Endotoxin Synthesis (lauroyl transferase), EC 2.3.1.-, 2.3.1.241
   kdo2-lipid iva + Dodecanoyl-ACP => Lauroyl-KDO2-lipid IV(A) + ACP  (cytosol_0)
   Genes: fig|266.10.peg.3125

7. Endotoxin Synthesis (myristoyl transferase), EC 2.3.1.-
   Myristoyl-ACP + Lauroyl-KDO2-lipid IV(A) => ACP + kdo2-lipid a  (cytosol_0)
   Genes: unknown gene

8. 3 Hydroxytetradecanoly acyl carrier protein UDP N acetyl glucosamine 3 O 3 hydroxytetradecanoyltransferase, EC 2.3.1.129
   UDP-N-acetylglucosamine + H+ + HMA => UDP-3-O-(beta-hydroxymyristoyl)-N-acetylglucosamine + ACP  (cytosol_0)
   Genes: fig|266.10.peg.1978

9. UDP 3 O 3R 3 hydroxymyristoyl N acetylglucosamine amidohydrolase, EC 3.5.1.108
   H2O + UDP-3-O-(beta-hydroxymyristoyl)-N-acetylglucosamine <=> Acetate + UDP-3-O-(beta-hydroxymyristoyl)-D-glucosamine  (cytosol_0)
   Genes: fig|266.10.peg.3644

10. 3R 3 hydroxymyristoyl acyl carrier protein UDP 3 O 3R 3 hydroxymyristoyl alpha D glucosamine N acetyltransferase, EC 2.3.1.191
   UDP-3-O-(beta-hydroxymyristoyl)-D-glucosamine + HMA => UDP-2,3-bis(3-hydroxytetradecanoyl)glucosamine + ACP  (cytosol_0)
   Genes: fig|266.10.peg.3092

11. UDP 2 3 bis3 hydroxytetradecanoylglucosamine 2 3 bis 3 hydroxytetradecanoyl alpha D glucosaminyl 1 phosphate 2 3 bis3 hydroxytetradecanoyl glucosaminyltransferase, EC 2.4.1.182
   UDP-2,3-bis(3-hydroxytetradecanoyl)glucosamine + Lipid X <=> UDP + Lipid A disaccharide  (cytosol_0)
   Genes: fig|266.10.peg.1980

12. ATP 2 3 2 3 tetrakis3 hydroxytetradecanoyl D glucosaminyl beta D 1 6 glucosaminyl alpha phosphate 4 O phosphotransferase, EC 2.7.1.130
   ATP + Lipid A disaccharide <=> ADP + H+ + Lipid IV(A)  (cytosol_0)
   Genes: fig|266.10.peg.4570

13. UDP 2 3 bis3R 3 hydroxymyristoyl alpha D glucosamine 2 3 bis3R 3 hydroxymyristoyl beta D glucosaminyl 1 phosphate phosphohydrolase, EC 3.6.1.54
   H2O + UDP-2,3-bis(3-hydroxytetradecanoyl)glucosamine => UMP + Lipid X + 2 H+  (cytosol_0)
   Genes: unknown gene

14. D glycero beta D manno heptose 7 phosphate aldose ketose isomerase, EC 5.3.1.28
   Sedoheptulose7-phosphate => D-Glycero-D-manno-heptose7-phosphate  (cytosol_0)
   Genes: unknown gene

15. ATP D glycero beta D manno heptose 7 phosphate 1 phosphotransferase, EC 2.7.1.167
   D-Glycero-D-manno-heptose7-phosphate + ATP => ADP + H+ + D-Glycero-D-manno-heptose1-7-bisphosphate  (cytosol_0)
   Genes: unknown gene

16. D glycero beta D manno heptose 1 7 bisphosphate 7 phosphohydrolase, EC 3.1.3.82
   H2O + D-Glycero-D-manno-heptose1-7-bisphosphate => D-Glycero-D-manno-heptose1-phosphate + Phosphate  (cytosol_0)
   Genes: unknown gene

17. ATP D glycero beta D manno heptose 1 phosphate adenylyltransferase, EC 2.7.7.70
   D-Glycero-D-manno-heptose1-phosphate + ATP => PPi + ADP-D-glycero-D-manno-heptose  (cytosol_0)
   Genes: unknown gene

18. ADP-D-glycero-D-manno-heptose 6-epimerase, EC 5.1.3.20
   ADP-D-glycero-D-manno-heptose => ADP-L-glycero-D-manno-heptose  (cytosol_0)
   Genes: unknown gene

Genes: fig|266.10.peg.4570, fig|266.10.peg.3085, fig|266.10.peg.1980, fig|266.10.peg.3092, fig|266.10.peg.3644, fig|266.10.peg.5078, fig|266.10.peg.3778, fig|266.10.peg.2071, fig|266.10.peg.3125, fig|266.10.peg.1978

Subsystem: Lipopolysaccharide biosynthesis